A KEGG organism pathway
Organism: Pseudomonas putida S16 (Prokaryotes > Bacteria > other Gammaproteobacteria > Pseudomonas)
Derived from the reference map by orthology, which does not show that the pathway is active here.

## Interactions and regulation (reference wiring, genes placed by orthology)
- Key: -> activation, -| inhibition, => induced expression, =| repressed expression, --- binding, -+- dissociation, ..> indirect effect, -/- lost interaction, ... state change.
- PPS_2005 [oprD] group (PPS_2005 [oprD], PPS_4011 [oprD], PPS_4046 [oprD], PPS_5102 [oprD]) -> beta-Lactam antibiotics
- beta-Lactam antibiotics -> PPS_4338 [ampG] (indirect effect)
- PPS_4338 [ampG] -> PPS_1709 [nagZ]/PPS_1710 [nagZ] (indirect effect)
- PPS_2543 [ampC] -| beta-Lactam antibiotics

## Genes
- PPS_2005: outer membrane porin [K18093; EC 3.4.21.-]
- PPS_4011: outer membrane porin [K18093; EC 3.4.21.-]
- PPS_4046: basic amino acid/basic peptide/imipenem outer membrane porin OprD [K18093; EC 3.4.21.-]
- PPS_5102: outer membrane porin [K18093; EC 3.4.21.-]
- PPS_4338: AmpG-related permease [K08218]
- PPS_1709: beta-hexosaminidase [K01207; EC 3.2.1.52]
- PPS_1710: beta-hexosaminidase [K01207; EC 3.2.1.52]
- PPS_2543: beta-lactamase [K01467; EC 3.5.2.6]

Name of this pathway: beta-Lactam resistance - Pseudomonas putida S16
KEGG pathway ppt01501
Class: Human Diseases > Drug resistance: antimicrobial
